Butanoate metabolism - Hydrogenophaga sp. PAMC20947
KEGG pathway hyc00650
Organism: Hydrogenophaga sp. PAMC20947 (Prokaryotes > Bacteria > Betaproteobacteria > Hydrogenophaga)
The steps and any description are KEGG's general ones. This genome's genes are matched to them by orthology.
Class: Metabolism > Carbohydrate metabolism

Ketone body biosynthesis, acetyl-CoA => acetoacetate/3-hydroxybutyrate/acetone (module M00088, partly present):
(1) Acetyl-CoA <=> Acetoacetyl-CoA. 2 Acetyl-CoA <=> CoA + Acetoacetyl-CoA (R00238, EC 2.3.1.9). Catalysed by acetyl-CoA C-acetyltransferase: E5678_04110, E5678_06715, E5678_08295, E5678_08865, E5678_14160.
(2) Acetoacetyl-CoA + Acetyl-CoA => (S)-3-Hydroxy-3-methylglutaryl-CoA. Reaction R01978. No gene is listed for this step.
(3) (S)-3-Hydroxy-3-methylglutaryl-CoA => Acetoacetate + Acetyl-CoA. (S)-3-Hydroxy-3-methylglutaryl-CoA <=> Acetyl-CoA + Acetoacetate (R01360, EC 4.1.3.4). Catalysed by hydroxymethylglutaryl-CoA lyase: E5678_13395, E5678_14025.
(4) Acetoacetate <=> (R)-3-Hydroxybutanoate. (R)-3-Hydroxybutanoate + NAD+ <=> Acetoacetate + NADH + H+ (R01361, EC 1.1.1.30). Catalysed by 3-hydroxybutyrate dehydrogenase: E5678_03630, E5678_14285.
(5) From the product of step 3: Acetoacetate => Acetone. Acetoacetate <=> Acetone + CO2 (R01366, EC 4.1.1.4). Catalysed by acetoacetate decarboxylase: E5678_14280.

GABA (gamma-Aminobutyrate) shunt (module M00027, partly present):
(1) L-Glutamate => 4-Aminobutanoate. Reaction R00261. No gene is listed for this step.
(2) 4-Aminobutanoate <=> Succinate semialdehyde. 4-Aminobutanoate + 2-Oxoglutarate <=> Succinate semialdehyde + L-Glutamate (R01648, EC 2.6.1.19). Catalysed by 4-aminobutyrate aminotransferase: gabT (E5678_17020).
(3) Succinate semialdehyde => Succinate. Succinate semialdehyde + NAD+ + H2O <=> Succinate + NADH + H+ (R00713, EC 1.2.1.16). Catalysed by succinate-semialdehyde dehydrogenase / glutarate-semialdehyde dehydrogenase: E5678_02335, E5678_15685. Alternatively: Succinate semialdehyde + NADP+ + H2O <=> Succinate + NADPH + H+ (R00714, EC 1.2.1.16, 1.2.1.79). Catalysed by succinate-semialdehyde dehydrogenase / glutarate-semialdehyde dehydrogenase: E5678_02335, E5678_15685.

Further reactions:
* Acetoacetate <=> Acetoacetyl-CoA. Succinyl-CoA + Acetoacetate <=> Succinate + Acetoacetyl-CoA (R00410, EC 2.8.3.5). Catalysed by 3-oxoacid CoA-transferase subunit A: E5678_02270; 3-oxoacid CoA-transferase subunit B: E5678_02275.
* Acetoacetate => Acetoacetyl-CoA. ATP + Acetoacetate + CoA <=> AMP + Diphosphate + Acetoacetyl-CoA (R01357, EC 6.2.1.16). Catalysed by acetoacetyl-CoA synthetase: E5678_16845.
* Succinate <=> Fumarate. Quinone + Succinate <=> Hydroquinone + Fumarate (R02164, EC 1.3.5.1). Catalysed by succinate dehydrogenase flavoprotein subunit: E5678_01045; succinate dehydrogenase iron-sulfur subunit: E5678_01040; succinate dehydrogenase cytochrome b subunit: sdhC (E5678_01055); succinate dehydrogenase membrane anchor subunit: sdhD (E5678_01050).
* Pyruvate => (S)-2-Acetolactate. (S)-2-Acetolactate + CO2 <=> 2 Pyruvate (R00226, EC 2.2.1.6). Catalysed by acetolactate synthase I/II/III large subunit: E5678_04565, E5678_07000, E5678_11000; acetolactate synthase I/III small subunit: ilvN (E5678_04570).
* (R)-Acetoin <=> (R,R)-Butane-2,3-diol. (R,R)-Butane-2,3-diol + NAD+ <=> (R)-Acetoin + NADH + H+ (R02946, EC 1.1.1.4). Catalysed by meso-butanediol dehydrogenase / (S,S)-butanediol dehydrogenase / diacetyl reductase: E5678_04780; alcohol / (R,R)-butanediol / aldehyde dehydrogenase: E5678_20105.
* Diacetyl => (R)-Acetoin. (R)-Acetoin + NAD+ <=> Diacetyl + NADH + H+ (R02855, EC 1.1.1.303). Catalysed by meso-butanediol dehydrogenase / (S,S)-butanediol dehydrogenase / diacetyl reductase: E5678_04780.
* Diacetyl => (S)-Acetoin. Diacetyl + NADH + H+ <=> (S)-Acetoin + NAD+ (R09078, EC 1.1.1.304). Catalysed by meso-butanediol dehydrogenase / (S,S)-butanediol dehydrogenase / diacetyl reductase: E5678_04780.
* (S)-Acetoin <=> (S,S)-Butane-2,3-diol. (S,S)-Butane-2,3-diol + NAD+ <=> (S)-Acetoin + NADH + H+ (R03707, EC 1.1.1.76). Catalysed by meso-butanediol dehydrogenase / (S,S)-butanediol dehydrogenase / diacetyl reductase: E5678_04780.
* Butanoyl-CoA => Crotonoyl-CoA. Butanoyl-CoA + FAD <=> FADH2 + Crotonoyl-CoA (R01175, EC 1.3.8.1). Catalysed by butyryl-CoA dehydrogenase: E5678_14145.
* Crotonoyl-CoA <=> (S)-3-Hydroxybutanoyl-CoA. (S)-3-Hydroxybutanoyl-CoA <=> Crotonoyl-CoA + H2O (R03026, EC 4.2.1.17). Catalysed by enoyl-CoA hydratase: E5678_20735; 3-hydroxyacyl-CoA dehydrogenase / enoyl-CoA hydratase / 3-hydroxybutyryl-CoA epimerase: E5678_04105.
* (S)-3-Hydroxybutanoyl-CoA <=> Acetoacetyl-CoA. (S)-3-Hydroxybutanoyl-CoA + NAD+ <=> Acetoacetyl-CoA + NADH + H+ (R01975, EC 1.1.1.35). Catalysed by 3-hydroxyacyl-CoA dehydrogenase / enoyl-CoA hydratase / 3-hydroxybutyryl-CoA epimerase: E5678_04105; 3-hydroxyacyl-CoA dehydrogenase: E5678_10865, E5678_10940, E5678_20025.
* (S)-3-Hydroxybutanoyl-CoA <=> Acetoacetyl-CoA. (S)-3-Hydroxybutanoyl-CoA + NADP+ <=> Acetoacetyl-CoA + NADPH + H+ (R01976, EC 1.1.1.157). Catalysed by 3-hydroxybutyryl-CoA dehydrogenase: E5678_04310, E5678_05695, E5678_19835.
* (S)-3-Hydroxybutanoyl-CoA <=> (R)-3-Hydroxybutanoyl-CoA (R03276, EC 5.1.2.3). Catalysed by 3-hydroxyacyl-CoA dehydrogenase / enoyl-CoA hydratase / 3-hydroxybutyryl-CoA epimerase: E5678_04105.
* (R)-3-Hydroxybutanoyl-CoA <=> Acetoacetyl-CoA. (R)-3-Hydroxybutanoyl-CoA + NADP+ <=> Acetoacetyl-CoA + NADPH + H+ (R01977, EC 1.1.1.36). Catalysed by acetoacetyl-CoA reductase: phbB (E5678_06710).
* (R)-3-Hydroxybutanoyl-CoA <=> Poly-beta-hydroxybutyrate. n (R)-3-Hydroxybutanoyl-CoA <=> Poly-beta-hydroxybutyrate + n CoA (R04254, EC 2.3.1.304). Catalysed by poly[(R)-3-hydroxyalkanoate] polymerase subunit PhaC: phaC (E5678_06720), E5678_18825.
* Poly-beta-hydroxybutyrate <=> (R)-3-((R)-3-Hydroxybutanoyloxy)butanoate. Poly-beta-hydroxybutyrate + H2O <=> Poly[(R)-3-hydroxybutanoate]x + (R)-3-((R)-3-Hydroxybutanoyloxy)butanoate (R05118, EC 3.1.1.75). Catalysed by poly(3-hydroxybutyrate) depolymerase: phaZ (E5678_02065), phaZ (E5678_06610), E5678_20250.
* 4-Hydroxybutanoic acid <=> Succinate semialdehyde. 4-Hydroxybutanoic acid + NAD+ <=> Succinate semialdehyde + NADH + H+ (R01644, EC 1.1.1.61). Catalysed by 4-hydroxybutyrate dehydrogenase: E5678_05855.
* Succinyl-CoA <=> Succinate. Succinyl-CoA + Acetate <=> Acetyl-CoA + Succinate (R10343, EC 2.8.3.18). Catalysed by succinyl-CoA:acetate CoA-transferase: E5678_20300.
* meso-2,3-Butanediol <=> (R)-Acetoin. meso-2,3-Butanediol + NAD+ <=> (R)-Acetoin + NADH + H+ (R10505, EC 1.1.1.-). Catalysed by meso-butanediol dehydrogenase / (S,S)-butanediol dehydrogenase / diacetyl reductase: E5678_04780.

Compounds on the reference map, across all species:
Pyruvate; Acetyl-CoA; L-Glutamate; 2-Oxoglutarate; Succinate; Succinyl-CoA; Fumarate; Methanol; Butanoyl-CoA; Acetoacetate; Acetone; Succinate semialdehyde; Butanoic acid; Acetoacetyl-CoA; 4-Aminobutanoate; (S)-3-Hydroxy-3-methylglutaryl-CoA; (R)-Malate; Diacetyl; (R)-Acetoin; Crotonoyl-CoA; 4-Hydroxybutanoic acid; (R)-3-Hydroxybutanoate; (S)-3-Hydroxybutanoyl-CoA; Maleic acid; Butanal; (S)-Acetoin; Propan-2-ol; Vinylacetyl-CoA; Glutaconyl-1-CoA; Butanoylphosphate; 2-Hydroxyglutarate; (R,R)-Butane-2,3-diol; (S,S)-Butane-2,3-diol; 2-Hydroxyglutaryl-CoA; (R)-3-Hydroxybutanoyl-CoA; (R)-3-((R)-3-Hydroxybutanoyloxy)butanoate; (S)-2-Acetolactate; 1-Butanol; Poly-beta-hydroxybutyrate; 3-Butynoate; 3-Butyn-1-al; 3-Butyn-1-ol; 4-Hydroxybutyryl-CoA; Methyl acetate; meso-2,3-Butanediol; Propane; Butane

Related pathways:
* Glycolysis / Gluconeogenesis; Citrate cycle (TCA cycle); Alanine, aspartate and glutamate metabolism; Arginine and proline metabolism; Pyruvate metabolism; Vitamin B6 metabolism
